A KEGG organism pathway
Organism: Tenacibaculum singaporense (Prokaryotes > Bacteria > Bacteroidota > Tenacibaculum) (part 6 of 6)
The steps and any description are KEGG's general ones. This genome's genes are matched to them by orthology.

Further reactions
- O-Succinyl-L-homoserine <=> L-Homocysteine. O-Succinyl-L-homoserine + Hydrogen sulfide <=> L-Homocysteine + Succinate (R01288, EC 2.5.1.-). Catalysed by O-succinylhomoserine sulfhydrylase: D6T69_08785.
- Indole-3-acetaldehyde <=> Indole-3-acetate. Indole-3-acetaldehyde + NAD+ + H2O <=> Indole-3-acetate + NADH + H+ (R02678, EC 1.2.1.3). Catalysed by aldehyde dehydrogenase (NAD+): D6T69_04890.
- (Indol-3-yl)acetamide <=> Indole-3-acetate. (Indol-3-yl)acetamide + H2O <=> Indole-3-acetate + Ammonia (R03096, EC 3.5.1.4). Catalysed by amidase: D6T69_13045.
- L-Formylkynurenine <=> Formylanthranilate. L-Formylkynurenine + H2O <=> Formylanthranilate + L-Alanine (R03936, EC 3.7.1.3). Catalysed by kynureninase: kynU.
- Anthranilate <=> L-Kynurenine. L-Kynurenine + H2O <=> Anthranilate + L-Alanine (R00987, EC 3.7.1.3). Catalysed by kynureninase: kynU.
- 3-Hydroxyanthranilate <=> Cinnavalininate. 2 3-Hydroxyanthranilate + 4 Oxygen <=> Cinnavalininate + 2 Superoxide + 2 Hydrogen peroxide + 2 H+ (R02670, EC 1.11.1.21). Catalysed by catalase-peroxidase: katG.
- Nicotinate D-ribonucleotide <=> Nicotinate D-ribonucleoside. Nicotinate D-ribonucleotide + H2O <=> Nicotinate D-ribonucleoside + Orthophosphate (R03346, EC 3.1.3.5). Catalysed by 5'/3'-nucleotidase: surE.
- Nicotinate D-ribonucleoside <=> Nicotinate. Nicotinate D-ribonucleoside + Orthophosphate <=> Nicotinate + alpha-D-Ribose 1-phosphate + H+ (R02295, EC 2.4.2.1). Catalysed by purine-nucleoside phosphorylase: D6T69_03680; purine-nucleoside phosphorylase: deoD.
- NAD+ <=> NADP+. ATP + NAD+ <=> ADP + NADP+ (R00104, EC 2.7.1.23). Catalysed by NAD+ kinase: D6T69_15800.
- NAD+ <=> Nicotinamide. NAD+ + Histone N6-acetyl-L-lysine + H2O <=> Nicotinamide + Histone-L-lysine + O-Acetyl-ADP-ribose + H+ (R10633, EC 2.3.1.286). Catalysed by NAD-dependent protein deacetylase/lipoamidase: D6T69_08535.
- NAD+ <=> Nicotinamide. NAD+ + Protein N6-acetyl-L-lysine + H2O <=> Nicotinamide + Protein lysine + O-Acetyl-ADP-ribose + H+ (R10634, EC 2.3.1.286). Catalysed by NAD-dependent protein deacetylase/lipoamidase: D6T69_08535.
- dGDP <=> dGTP. dGTP + Pyruvate <=> dGDP + Phosphoenolpyruvate (R01858, EC 2.7.1.40). Catalysed by pyruvate kinase: pyk.
- dGDP <=> dGMP. ATP + dGMP <=> ADP + dGDP (R02090, EC 2.7.4.8). Catalysed by guanylate kinase: D6T69_00940.
- dCDP <=> dCMP. ATP + dCMP <=> ADP + dCDP (R01665, EC 2.7.4.25). Catalysed by CMP/dCMP kinase: D6T69_07705.
- 4-Methyl-2-oxopentanoate <=> L-Leucine. L-Leucine + H2O + NAD+ <=> 4-Methyl-2-oxopentanoate + Ammonia + NADH + H+ (R01088, EC 1.4.1.9). Catalysed by leucine dehydrogenase: D6T69_12840.
- L-Alanine <=> Pyruvate. L-Alanine + NAD+ + H2O <=> Pyruvate + Ammonia + NADH + H+ (R00396, EC 1.4.1.1). Catalysed by alanine dehydrogenase: D6T69_09525.
- L-Alanine <=> D-Alanine (R00401, EC 5.1.1.1). Catalysed by alanine racemase: alr (D6T69_01355), alr (D6T69_15875).
- 4-Guanidinobutanamide <=> 4-Guanidinobutanoate. 4-Guanidinobutanamide + H2O <=> 4-Guanidinobutanoate + Ammonia (R03180, EC 3.5.1.4). Catalysed by amidase: D6T69_13045.
- L-Arginine <=> D-Arginine (R00567, EC 5.1.1.10). Catalysed by amino-acid racemase: D6T69_14995.
- Indole <=> L-Tryptophan. L-Serine + Indole <=> L-Tryptophan + H2O (R00674, EC 4.2.1.20). Catalysed by tryptophan synthase alpha chain: D6T69_14800; tryptophan synthase beta chain: trpB.
- Pyridoxal phosphate <=> Pyridoxamine phosphate. Pyridoxamine phosphate + H2O + Oxygen <=> Pyridoxal phosphate + Ammonia + Hydrogen peroxide (R00277, EC 1.4.3.5). Catalysed by pyridoxamine 5'-phosphate oxidase: pdxH.
- Thymidine <=> dTMP. ATP + Thymidine <=> ADP + dTMP (R01567, EC 2.7.1.21). Catalysed by thymidine kinase: D6T69_01350.
- dTTP <=> dTMP. dTTP + H2O <=> dTMP + Diphosphate (R11323, EC 3.6.1.-). Catalysed by nucleoside triphosphate pyrophosphatase: maf.
- Thymidine <=> dTMP. dTMP + H2O <=> Thymidine + Orthophosphate (R01569, EC 3.1.3.5). Catalysed by 5'/3'-nucleotidase: surE.
- 7,8-Diaminononanoate <=> 8-Amino-7-(carboxyamino)nonanoate. 7,8-Diaminononanoate + CO2 <=> 8-Amino-7-(carboxyamino)nonanoate (R12933, EC 6.3.3.3). Catalysed by dethiobiotin synthetase: bioD.
- 3-Hydroxypimeloyl-CoA <=> 3-Oxopimeloyl-CoA. 3-Hydroxypimeloyl-CoA + NAD+ <=> 3-Oxopimeloyl-CoA + NADH + H+ (R05305, EC 1.1.1.35). Catalysed by 3-hydroxyacyl-CoA dehydrogenase: D6T69_06110.
- 3-Oxopimeloyl-CoA <=> Glutaryl-CoA. 3-Oxopimeloyl-CoA + CoA <=> Glutaryl-CoA + Acetyl-CoA (R05586, EC 2.3.1.16). Catalysed by acetyl-CoA acyltransferase: D6T69_06105.
- Biotin <=> Biotinyl-5'-AMP. ATP + Biotin <=> Diphosphate + Biotinyl-5'-AMP (R01074, EC 6.3.4.15). Catalysed by BirA family transcriptional regulator, biotin operon repressor / biotin---[acetyl-CoA-carboxylase] ligase: D6T69_12365.
- Biotinyl-5'-AMP <=> Holo-[carboxylase]. Biotinyl-5'-AMP + Apo-[carboxylase] <=> AMP + Holo-[carboxylase] (R05145, EC 6.3.4.15). Catalysed by BirA family transcriptional regulator, biotin operon repressor / biotin---[acetyl-CoA-carboxylase] ligase: D6T69_12365.
- HCO3- <=> CO2. HCO3- + H+ <=> CO2 + H2O (R10092, EC 4.2.1.1). Catalysed by carbonic anhydrase: D6T69_03925, D6T69_03930.
- Tetrahydrobiopterin <=> 4a-Hydroxytetrahydrobiopterin. L-Phenylalanine + Tetrahydrobiopterin + Oxygen <=> L-Tyrosine + 4a-Hydroxytetrahydrobiopterin (R07211, EC 1.14.16.1). Catalysed by phenylalanine-4-hydroxylase: D6T69_00345.
- Tetrahydrobiopterin <=> 7,8-Dihydrobiopterin. Tetrahydrobiopterin + NADP+ <=> 7,8-Dihydrobiopterin + NADPH + H+ (R11765, EC 1.5.1.3). Catalysed by dihydrofolate reductase: D6T69_04545.
- O-Acetyl-L-serine <=> S-Sulfo-L-cysteine. O-Acetyl-L-serine + Thiosulfate <=> S-Sulfo-L-cysteine + Acetate (R03132, EC 2.5.1.144). Catalysed by S-sulfo-L-cysteine synthase (O-acetyl-L-serine-dependent): cysM (D6T69_08850).
- L-2,4-Diaminobutanoate <=> 1,3-Diaminopropane. L-2,4-Diaminobutanoate <=> 1,3-Diaminopropane + CO2 (R07650, EC 4.1.1.86). Catalysed by L-2,4-diaminobutyrate decarboxylase: D6T69_01875.
- Molybdoenzyme molybdenum cofactor <=> Guanylyl molybdenum cofactor. Molybdoenzyme molybdenum cofactor + GTP <=> Guanylyl molybdenum cofactor + Diphosphate (R11581, EC 2.7.7.77). Catalysed by molybdenum cofactor guanylyltransferase: D6T69_02135.
- Molybdoenzyme molybdenum cofactor <=> Cytidylyl molybdenum cofactor. Molybdoenzyme molybdenum cofactor + CTP <=> Cytidylyl molybdenum cofactor + Diphosphate (R11582, EC 2.7.7.76). Catalysed by molybdenum cofactor cytidylyltransferase: D6T69_00130.
- Propanoate <=> Propanoyl-CoA. ATP + Propanoate + CoA <=> AMP + Diphosphate + Propanoyl-CoA (R00925, EC 6.2.1.1). Catalysed by acetyl-CoA synthetase: acs.
- Propanoate <=> Propanoyl phosphate. ATP + Propanoate <=> ADP + Propanoyl phosphate (R01353, EC 2.7.2.1). Catalysed by acetate kinase: D6T69_05530.
- D-Tagatose 6-phosphate <=> D-Tagatose 1,6-bisphosphate. D-Tagatose 6-phosphate + ATP <=> D-Tagatose 1,6-bisphosphate + ADP (R03236, EC 2.7.1.11). Catalysed by 6-phosphofructokinase 1: pfkA.
- D-Tagatose 6-phosphate <=> D-Tagatose 1,6-bisphosphate. CTP + D-Tagatose 6-phosphate <=> CDP + D-Tagatose 1,6-bisphosphate (R03237, EC 2.7.1.11). Catalysed by 6-phosphofructokinase 1: pfkA.
- D-Tagatose 6-phosphate <=> D-Tagatose 1,6-bisphosphate. UTP + D-Tagatose 6-phosphate <=> UDP + D-Tagatose 1,6-bisphosphate (R03238, EC 2.7.1.11). Catalysed by 6-phosphofructokinase 1: pfkA.
- D-Tagatose 6-phosphate <=> D-Tagatose 1,6-bisphosphate. ITP + D-Tagatose 6-phosphate <=> IDP + D-Tagatose 1,6-bisphosphate (R03239, EC 2.7.1.11). Catalysed by 6-phosphofructokinase 1: pfkA.
- 4-Aminobutyraldehyde <=> 4-Aminobutanoate. 4-Aminobutyraldehyde + NADP+ + H2O <=> 4-Aminobutanoate + NADPH + H+ (R01986, EC 1.2.1.3). Catalysed by aldehyde dehydrogenase (NAD+): D6T69_04890.
- 4-Aminobutyraldehyde <=> 4-Aminobutanoate. 4-Aminobutyraldehyde + NAD+ + H2O <=> 4-Aminobutanoate + NADH + H+ (R02549, EC 1.2.1.3). Catalysed by aldehyde dehydrogenase (NAD+): D6T69_04890.
- Putrescine <=> N-Acetylputrescine. Acetyl-CoA + Putrescine <=> CoA + N-Acetylputrescine (R01154, EC 2.3.1.57). Catalysed by diamine N-acetyltransferase: D6T69_12055.
- N1-(3-Aminopropyl)agmatine <=> Spermidine. N1-(3-Aminopropyl)agmatine + H2O <=> Spermidine + Urea (R10347, EC 3.5.3.24). Catalysed by N1-aminopropylagmatine ureohydrolase: speB (D6T69_14610).
- L-Glutamate 5-semialdehyde <=> L-Glutamate. L-Glutamate 5-semialdehyde + NAD+ + H2O <=> L-Glutamate + NADH + H+ (R00245, EC 1.2.1.88). Catalysed by 1-pyrroline-5-carboxylate dehydrogenase: pruA.
- 3'-Phosphoadenylyl sulfate <=> Adenylyl sulfate. 3'-Phosphoadenylyl sulfate + H2O <=> Adenylyl sulfate + Orthophosphate (R00508, EC 3.1.3.7). Catalysed by bifunctional oligoribonuclease and PAP phosphatase NrnA: D6T69_13355.
- sn-Glycerol 3-phosphate <=> Glycerone phosphate. sn-Glycerol 3-phosphate + NAD+ <=> Glycerone phosphate + NADH + H+ (R00842, EC 1.1.1.94). Catalysed by glycerol-3-phosphate dehydrogenase (NAD(P)+): D6T69_02675.
- sn-Glycerol 3-phosphate <=> Glycerone phosphate. sn-Glycerol 3-phosphate + NADP+ <=> Glycerone phosphate + NADPH + H+ (R00844, EC 1.1.1.94). Catalysed by glycerol-3-phosphate dehydrogenase (NAD(P)+): D6T69_02675.
- sn-Glycerol 3-phosphate <=> Glycerol. ATP + Glycerol <=> ADP + sn-Glycerol 3-phosphate (R00847, EC 2.7.1.30). Catalysed by glycerol kinase: glpK (D6T69_02365).
- sn-Glycerol 3-phosphate <=> Glycerone phosphate. sn-Glycerol 3-phosphate + FAD <=> Glycerone phosphate + FADH2 (R00848, EC 1.1.5.3). Catalysed by glycerol-3-phosphate dehydrogenase: D6T69_02705.
- 1,2-Diacyl-sn-glycerol <=> Phosphatidate. ATP + 1,2-Diacyl-sn-glycerol <=> ADP + Phosphatidate (R02240, EC 2.7.1.107). Catalysed by diacylglycerol kinase (ATP): D6T69_12255.
- N-Acetyl-D-glucosamine 6-phosphate <=> N-Acetylmuramic acid 6-phosphate. (R)-Lactate + N-Acetyl-D-glucosamine 6-phosphate <=> N-Acetylmuramic acid 6-phosphate + H2O (R08555, EC 4.2.1.126). Catalysed by N-acetylmuramic acid 6-phosphate etherase: murQ (D6T69_07330).
- 1-Aminocyclopropane-1-carboxylate <=> 2-Oxobutanoate. 1-Aminocyclopropane-1-carboxylate + H2O <=> 2-Oxobutanoate + Ammonia (R00997, EC 3.5.99.7). Catalysed by 1-aminocyclopropane-1-carboxylate deaminase: D6T69_15230.
- Phytic acid <=> D-myo-Inositol 1,2,4,5,6-pentakisphosphate. Phytic acid + H2O <=> D-myo-Inositol 1,2,4,5,6-pentakisphosphate + Orthophosphate (R03371, EC 3.1.3.8). Catalysed by 3-phytase: D6T69_14055.
- 4-Deoxy-L-threo-hex-4-enopyranuronate <=> 5-Dehydro-4-deoxy-D-glucuronate (R13196, EC 4.2.99.25). Catalysed by unsaturated pyranuronate lyase: D6T69_09110.
- Cardiolipin <=> Phosphatidylglycerol. 2 Phosphatidylglycerol <=> Cardiolipin + Glycerol (R07390, EC 2.7.8.-). Catalysed by cardiolipin synthase A/B: cls (D6T69_04765).
- D-Glucose 6-phosphate <=> D-Fructose 6-phosphate (R00771, EC 5.3.1.9). Catalysed by glucose-6-phosphate isomerase: D6T69_01780.
- Glutathione <=> Cys-Gly. Glutathione + H2O <=> Cys-Gly + L-Glutamate (R00494, EC 3.4.19.13). Catalysed by gamma-glutamyltranspeptidase / glutathione hydrolase: ggt (D6T69_07360).
- Cys-Gly <=> Glycine + L-Cysteine. Cys-Gly + H2O <=> L-Cysteine + Glycine (R00899, EC 3.4.11.2, 3.4.13.-). Catalysed by aminopeptidase N: D6T69_09240; dipeptidase D: D6T69_07370.
- Glutathione <=> (5-L-Glutamyl)-L-amino acid. Glutathione + L-Amino acid <=> Cys-Gly + (5-L-Glutamyl)-L-amino acid (R01262, EC 2.3.2.2). Catalysed by gamma-glutamyltranspeptidase / glutathione hydrolase: ggt.
- R-S-Glutathione <=> R-S-Cysteinylglycine. R-S-Glutathione + H2O <=> R-S-Cysteinylglycine + L-Glutamate (R03916, EC 2.3.2.2). Catalysed by gamma-glutamyltranspeptidase / glutathione hydrolase: ggt.
- R-S-Cysteinylglycine <=> S-Substituted L-cysteine. R-S-Cysteinylglycine + H2O <=> S-Substituted L-cysteine + Glycine (R04951, EC 3.4.11.2, 3.4.13.-). Catalysed by aminopeptidase N: D6T69_09240; dipeptidase D: D6T69_07370.
- Glutathione disulfide <=> Glutathione. Hydrogen peroxide + 2 Glutathione <=> Glutathione disulfide + 2 H2O (R00274, EC 1.11.1.9). Catalysed by glutathione peroxidase: D6T69_00260.
- L-Asparagine <=> L-Aspartate. L-Asparagine + H2O <=> L-Aspartate + Ammonia (R00485, EC 3.5.1.1). Catalysed by L-asparaginase: D6T69_00465; L-asparaginase / beta-aspartyl-peptidase: D6T69_02775.
- L-Asparagine <=> L-Aspartate. ATP + L-Aspartate + L-Glutamine + H2O <=> AMP + Diphosphate + L-Asparagine + L-Glutamate (R00578, EC 6.3.5.4). Catalysed by asparagine synthase (glutamine-hydrolysing): D6T69_14835.
- ITP <=> IMP. ITP + H2O <=> IMP + Diphosphate (R00720, EC 3.6.1.66). Catalysed by XTP/dITP diphosphohydrolase: D6T69_07240.
- ITP <=> IDP. ATP + IDP <=> ADP + ITP (R00722, EC 2.7.4.6). Catalysed by nucleoside-diphosphate kinase: D6T69_13365.
- Dolichyl phosphate D-mannose <=> GDP-mannose + Dolichyl phosphate. GDP-mannose + Dolichyl phosphate <=> GDP + Dolichyl phosphate D-mannose (R01009, EC 2.4.1.83). Catalysed by dolichol-phosphate mannosyltransferase: D6T69_01530.
- Histamine <=> L-Histidine. L-Histidine <=> Histamine + CO2 (R01167, EC 4.1.1.22). Catalysed by histidine decarboxylase: D6T69_01230, D6T69_07220.
- O-Acetyl-L-homoserine <=> L-Homocysteine. O-Acetyl-L-homoserine + Hydrogen sulfide <=> L-Homocysteine + Acetate (R01287, EC 2.5.1.49). Catalysed by O-acetylhomoserine (thiol)-lyase: D6T69_08775.
- 2-Oxosuccinamate <=> Oxaloacetate. 2-Oxosuccinamate + H2O <=> Oxaloacetate + Ammonia (R00348, EC 3.5.1.3). Catalysed by omega-amidase: D6T69_01755.
- Acyl-[acyl-carrier protein] <=> trans-2,3-Dehydroacyl-[acyl-carrier protein]. Acyl-[acyl-carrier protein] + NADP+ <=> trans-2,3-Dehydroacyl-[acyl-carrier protein] + NADPH + H+ (R01404, EC 1.3.1.10). Catalysed by enoyl-[acyl-carrier protein] reductase I: D6T69_11960.
- Cob(I)alamin <=> Cobamide coenzyme. ATP + Cob(I)alamin <=> Triphosphate + Cobamide coenzyme (R01492, EC 2.5.1.17). Catalysed by cob(I)alamin adenosyltransferase: D6T69_12090.
- Deoxycytidine <=> dCMP. dCMP + H2O <=> Deoxycytidine + Orthophosphate (R01664, EC 3.1.3.5). Catalysed by 5'/3'-nucleotidase: surE.
- Deoxycytidine <=> dCMP. ATP + Deoxycytidine <=> ADP + dCMP (R01666, EC 2.7.1.74). Catalysed by deoxyadenosine/deoxycytidine kinase: D6T69_15670.
- Pyridoxal <=> Pyridoxamine. Pyridoxamine + H2O + Oxygen <=> Pyridoxal + Ammonia + Hydrogen peroxide (R01710, EC 1.4.3.5). Catalysed by pyridoxamine 5'-phosphate oxidase: pdxH.
- Pyridoxal <=> Pyridoxine. Pyridoxine + Oxygen <=> Pyridoxal + Hydrogen peroxide (R01711, EC 1.4.3.5). Catalysed by pyridoxamine 5'-phosphate oxidase: pdxH.
- (R)-S-Lactoylglutathione <=> (R)-Lactate. (R)-S-Lactoylglutathione + H2O <=> Glutathione + (R)-Lactate (R01736, EC 3.1.2.6). Catalysed by hydroxyacylglutathione hydrolase: D6T69_04315.
- O-Acetyl-L-homoserine <=> L-Homocysteine. O-Acetyl-L-homoserine + Thiosulfate + Thioredoxin + H+ <=> L-Homocysteine + Sulfite + Thioredoxin disulfide + Acetate (R02026). Catalysed by O-acetylhomoserine (thiol)-lyase: D6T69_08775.
- Imidazole-4-acetaldehyde <=> Imidazole-4-acetate. Imidazole-4-acetaldehyde + NAD+ + H2O <=> Imidazole-4-acetate + NADH + H+ (R04065, EC 1.2.1.3). Catalysed by aldehyde dehydrogenase (NAD+): D6T69_04890.
- Nicotinamide-beta-riboside <=> Nicotinamide. Nicotinamide-beta-riboside + Orthophosphate <=> Nicotinamide + alpha-D-Ribose 1-phosphate (R02294, EC 2.4.2.1). Catalysed by purine-nucleoside phosphorylase: D6T69_03680; purine-nucleoside phosphorylase: deoD.
- Nicotinamide-beta-riboside <=> Nicotinamide D-ribonucleotide. Nicotinamide D-ribonucleotide + H2O <=> Nicotinamide-beta-riboside + Orthophosphate (R02323, EC 3.1.3.5). Catalysed by 5'/3'-nucleotidase: surE.
- Nicotinamide D-ribonucleotide <=> NAD+. ATP + Nicotinamide D-ribonucleotide <=> Diphosphate + NAD+ (R00137, EC 2.7.7.18). Catalysed by nicotinate-nucleotide adenylyltransferase: D6T69_00935.
- Nicotinamide D-ribonucleotide <=> Nicotinamide. Nicotinamide D-ribonucleotide + Diphosphate <=> Nicotinamide + 5-Phospho-alpha-D-ribose 1-diphosphate (R01271, EC 2.4.2.12). Catalysed by nicotinamide phosphoribosyltransferase: D6T69_14955.
- Deoxycytidine <=> Deoxyuridine. Deoxycytidine + H2O <=> Deoxyuridine + Ammonia (R02485, EC 3.5.4.5). Catalysed by cytidine deaminase: cdd.
- Deoxyuridine <=> dUMP. ATP + Deoxyuridine <=> ADP + dUMP (R02099, EC 2.7.1.21). Catalysed by thymidine kinase: D6T69_01350.
- Deoxyuridine <=> dUMP. dUMP + H2O <=> Deoxyuridine + Orthophosphate (R02102, EC 3.1.3.5). Catalysed by 5'/3'-nucleotidase: surE.
- Deoxyuridine <=> Uracil. Deoxyuridine + Orthophosphate <=> Uracil + 2-Deoxy-D-ribose 1-phosphate (R02484, EC 2.4.2.3, 2.4.2.1). Catalysed by uridine phosphorylase: D6T69_07915; purine-nucleoside phosphorylase: D6T69_03680; purine-nucleoside phosphorylase: deoD.
- (R)-S-Lactoylglutathione <=> Methylglyoxal. (R)-S-Lactoylglutathione <=> Glutathione + Methylglyoxal (R02530, EC 4.4.1.5). Catalysed by lactoylglutathione lyase: D6T69_01035.
- beta-D-Fructose 6-phosphate <=> alpha-D-Glucose 6-phosphate. alpha-D-Glucose 6-phosphate <=> beta-D-Fructose 6-phosphate (R02740, EC 5.3.1.9). Catalysed by glucose-6-phosphate isomerase: D6T69_01780.
- 2-Deoxy-D-ribose 5-phosphate <=> D-Glyceraldehyde 3-phosphate. 2-Deoxy-D-ribose 5-phosphate <=> D-Glyceraldehyde 3-phosphate + Acetaldehyde (R01066, EC 4.1.2.4). Catalysed by deoxyribose-phosphate aldolase: deoC (D6T69_06480).
- 3-Oxoacyl-[acyl-carrier protein] <=> (3R)-3-Hydroxyacyl-[acyl-carrier protein]. (3R)-3-Hydroxyacyl-[acyl-carrier protein] + NADP+ <=> 3-Oxoacyl-[acyl-carrier protein] + NADPH + H+ (R02767, EC 1.1.1.100). Catalysed by 3-oxoacyl-[acyl-carrier protein] reductase: fabG, D6T69_12440.
- (3R)-3-Hydroxyacyl-[acyl-carrier protein] <=> trans-2,3-Dehydroacyl-[acyl-carrier protein]. (3R)-3-Hydroxyacyl-[acyl-carrier protein] <=> trans-2,3-Dehydroacyl-[acyl-carrier protein] + H2O (R10208, EC 4.2.1.59). Catalysed by UDP-3-O-[3-hydroxymyristoyl] N-acetylglucosamine deacetylase / 3-hydroxyacyl-[acyl-carrier-protein] dehydratase: D6T69_09550.
- UDP-N-acetylmuramoyl-L-alanine <=> UDP-N-acetylmuramoyl-L-alanyl-D-glutamate. ATP + UDP-N-acetylmuramoyl-L-alanine + D-Glutamate <=> ADP + Orthophosphate + UDP-N-acetylmuramoyl-L-alanyl-D-glutamate (R02783, EC 6.3.2.9). Catalysed by UDP-N-acetylmuramoylalanine--D-glutamate ligase: D6T69_04950.
- UDP-N-acetylmuramoyl-L-alanyl-gamma-D-glutamyl-L-lysine <=> UDPMurNAc(oyl-L-Ala-D-gamma-Glu-L-Lys-D-Ala-D-Ala). ATP + UDP-N-acetylmuramoyl-L-alanyl-gamma-D-glutamyl-L-lysine + D-Alanyl-D-alanine <=> ADP + Orthophosphate + UDPMurNAc(oyl-L-Ala-D-gamma-Glu-L-Lys-D-Ala-D-Ala) (R04573, EC 6.3.2.10). Catalysed by UDP-N-acetylmuramoyl-tripeptide--D-alanyl-D-alanine ligase: murF.
- UDPMurNAc(oyl-L-Ala-D-gamma-Glu-L-Lys-D-Ala-D-Ala) <=> MurAc(oyl-L-Ala-D-gamma-Glu-L-Lys-D-Ala-D-Ala)-diphospho-undecaprenol. UDPMurNAc(oyl-L-Ala-D-gamma-Glu-L-Lys-D-Ala-D-Ala) + di-trans,poly-cis-Undecaprenyl phosphate <=> UMP + MurAc(oyl-L-Ala-D-gamma-Glu-L-Lys-D-Ala-D-Ala)-diphospho-undecaprenol (R05629, EC 2.7.8.13). Catalysed by phospho-N-acetylmuramoyl-pentapeptide-transferase: D6T69_04940.
- MurAc(oyl-L-Ala-D-gamma-Glu-L-Lys-D-Ala-D-Ala)-diphospho-undecaprenol <=> Undecaprenyl-diphospho-N-acetylmuramoyl-(N-acetylglucosamine)-L-alanyl-gamma-D-glutamyl-L-lysyl-D-alanyl-D-alanine. MurAc(oyl-L-Ala-D-gamma-Glu-L-Lys-D-Ala-D-Ala)-diphospho-undecaprenol + UDP-N-acetyl-alpha-D-glucosamine <=> Undecaprenyl-diphospho-N-acetylmuramoyl-(N-acetylglucosamine)-L-alanyl-gamma-D-glutamyl-L-lysyl-D-alanyl-D-alanine + UDP (R05662, EC 2.4.1.227). Catalysed by UDP-N-acetylglucosamine--N-acetylmuramyl-(pentapeptide) pyrophosphoryl-undecaprenol N-acetylglucosamine transferase: murG.
- XTP <=> Xanthosine 5'-phosphate. XTP + H2O <=> Xanthosine 5'-phosphate + Diphosphate (R02720, EC 3.6.1.66). Catalysed by XTP/dITP diphosphohydrolase: D6T69_07240.
- Pantetheine <=> Pantetheine 4'-phosphate. ATP + Pantetheine <=> ADP + Pantetheine 4'-phosphate (R02971, EC 2.7.1.33). Catalysed by type III pantothenate kinase: D6T69_15180.
- UDP-N-acetylmuramoyl-L-alanine <=> UDP-N-acetylmuramate. ATP + UDP-N-acetylmuramate + L-Alanine <=> ADP + Orthophosphate + UDP-N-acetylmuramoyl-L-alanine (R03193, EC 6.3.2.8). Catalysed by UDP-N-acetylmuramate--alanine ligase: D6T69_04965.
- 4-Trimethylammoniobutanal <=> 4-Trimethylammoniobutanoate. 4-Trimethylammoniobutanal + NAD+ + H2O <=> 4-Trimethylammoniobutanoate + NADH + H+ (R03283, EC 1.2.1.3). Catalysed by aldehyde dehydrogenase (NAD+): D6T69_04890.
- 3'-AMP <=> Adenosine. 3'-AMP + H2O <=> Adenosine + Orthophosphate (R01562, EC 3.1.3.6). Catalysed by 5'/3'-nucleotidase: surE.
- 3'-UMP <=> Uridine. 3'-UMP + H2O <=> Uridine + Orthophosphate (R01877, EC 3.1.3.6). Catalysed by 5'/3'-nucleotidase: surE.
- Carbamate <=> Carbamoyl phosphate. ATP + Carbamate <=> ADP + Carbamoyl phosphate (R01395, EC 6.3.5.5). Catalysed by carbamoyl-phosphate synthase large subunit: D6T69_09005; carbamoyl-phosphate synthase small subunit: D6T69_13775.
- D-Allose 6-phosphate <=> D-Allulose 6-phosphate (R09030, EC 5.3.1.6). Catalysed by ribose 5-phosphate isomerase B: rpiB.
- L-Selenocysteine <=> L-Alanine + Hydrogen selenide. L-Selenocysteine + Reduced acceptor <=> Hydrogen selenide + L-Alanine + Acceptor (R03599, EC 4.4.1.16). Catalysed by cysteine desulfurase / selenocysteine lyase: D6T69_03530.
- Glutaminyl-tRNA <=> L-Glutamine. ATP + L-Glutamine + tRNA(Gln) <=> AMP + Diphosphate + Glutaminyl-tRNA (R03652, EC 6.1.1.18). Catalysed by glutaminyl-tRNA synthetase: D6T69_03160.
- 3'-CMP <=> Cytidine. 3'-CMP + H2O <=> Cytidine + Orthophosphate (R02370, EC 3.1.3.6). Catalysed by 5'/3'-nucleotidase: surE.
- 5-Hydroxyindoleacetaldehyde <=> 5-Hydroxyindoleacetate. 5-Hydroxyindoleacetaldehyde + NAD+ + H2O <=> 5-Hydroxyindoleacetate + H+ + NADH (R04903, EC 1.2.1.3). Catalysed by aldehyde dehydrogenase (NAD+): D6T69_04890.
- L-Selenocystathionine <=> Selenohomocysteine. L-Selenocystathionine + H2O <=> Selenohomocysteine + Ammonia + Pyruvate (R04941, EC 4.4.1.13). Catalysed by cysteine-S-conjugate beta-lyase: D6T69_03465, D6T69_12735.
- Selenohomocysteine <=> L-Selenomethionine. Selenohomocysteine + 5-Methyltetrahydropteroyltri-L-glutamate <=> L-Selenomethionine + Tetrahydropteroyltri-L-glutamate (R09365, EC 2.1.1.13). Catalysed by 5-methyltetrahydrofolate--homocysteine methyltransferase: D6T69_08895, metH.
- L-Selenomethionine <=> Methaneselenol. L-Selenomethionine + H2O <=> Methaneselenol + Ammonia + 2-Oxobutanoate (R04770, EC 4.4.1.11). Catalysed by methionine-gamma-lyase: D6T69_04710.
- L-Selenomethionine <=> Selenomethionyl-tRNA(Met). ATP + L-Selenomethionine + tRNA(Met) <=> AMP + Diphosphate + Selenomethionyl-tRNA(Met) (R04773, EC 6.1.1.10). Catalysed by methionyl-tRNA synthetase: D6T69_03885.
- Guanosine 3'-phosphate <=> Guanosine. Guanosine 3'-phosphate + H2O <=> Guanosine + Orthophosphate (R02148, EC 3.1.3.6). Catalysed by 5'/3'-nucleotidase: surE.
- trans-3-Chloroacrylic acid <=> trans-3-Chloroallyl aldehyde. trans-3-Chloroallyl aldehyde + H2O <=> trans-3-Chloroacrylic acid + 2 H+ (R05237, EC 1.2.1.3). Catalysed by aldehyde dehydrogenase (NAD+): D6T69_04890.
- cis-3-Chloroacrylic acid <=> cis-3-Chloroallyl aldehyde. cis-3-Chloroallyl aldehyde + H2O <=> cis-3-Chloroacrylic acid + 2 H+ (R05238, EC 1.2.1.3). Catalysed by aldehyde dehydrogenase (NAD+): D6T69_04890.
- Chloroacetic acid <=> Chloroacetaldehyde. Chloroacetaldehyde + NAD+ + H2O <=> Chloroacetic acid + NADH + H+ (R05286, EC 1.2.1.3). Catalysed by aldehyde dehydrogenase (NAD+): D6T69_04890.
- L-Allothreonine <=> Glycine. L-Allothreonine <=> Glycine + Acetaldehyde (R06171, EC 4.1.2.48). Catalysed by threonine aldolase: D6T69_11930.
- (6Z,9Z,12Z)-Octadecatrienoic acid <=> Linoleate. Linoleate + 2 Reduced ferredoxin + Oxygen + 2 H+ <=> (6Z,9Z,12Z)-Octadecatrienoic acid + 2 Oxidized ferredoxin + 2 H2O (R07063, EC 1.14.19.46). Catalysed by sn-1 linoleoyl-lipid 6-desaturase: D6T69_04030.
- L-Allothreonine <=> L-2-Amino-3-oxobutanoic acid. L-Allothreonine + NADP+ <=> L-2-Amino-3-oxobutanoic acid + NADPH + H+ (R10851, EC 1.1.1.381). Catalysed by 3-hydroxy acid dehydrogenase / malonic semialdehyde reductase: D6T69_02815.
- (S)-2-Aminobutanoate <=> 2-Oxobutanoate. (S)-2-Aminobutanoate + 2-Oxoglutarate <=> 2-Oxobutanoate + L-Glutamate (R10991, EC 2.6.1.42). Catalysed by branched-chain amino acid aminotransferase: D6T69_11135, D6T69_12675, D6T69_15445.
- H. pylori KDO2-lipid IVA <=> Stearoyl-KDO2-lipid IVA. Octadecanoyl-[acyl-carrier protein] + H. pylori KDO2-lipid IVA <=> Stearoyl-KDO2-lipid IVA + Acyl-carrier protein (R12193, EC 2.3.1.-). Catalysed by Kdo2-lipid IVA lauroyltransferase/acyltransferase: D6T69_12720.
- Acyl-[acyl-carrier protein] + Malonyl-[acyl-carrier protein] <=> 3-Oxoacyl-[acyl-carrier protein] + CO2 + Acyl-carrier protein (R02768, EC 2.3.1.179). Catalysed by 3-oxoacyl-[acyl-carrier-protein] synthase II: fabF.

Other genes on the map
- D6T69_06510: cytochrome C oxidase subunit III [K00406]
- D6T69_06505: CcoQ/FixQ family Cbb3-type cytochrome c oxidase assembly chaperone [K00407]
- atpB (D6T69_03240): ATP synthase F0 subunit A [K02108]
- D6T69_03250: F0F1 ATP synthase subunit B [K02109]
- D6T69_03245: hypothetical protein [K02110]
- D6T69_03260: F0F1 ATP synthase subunit alpha [K02111; EC 7.1.2.2, 7.2.2.1]
- D6T69_01250: F0F1 ATP synthase subunit beta [K02112; EC 7.1.2.2, 7.2.2.1]
- atpH (D6T69_03255): ATP synthase F1 subunit delta [K02113]
- D6T69_01245: F0F1 ATP synthase subunit epsilon [K02114]
- atpG (D6T69_03265): ATP synthase F1 subunit gamma [K02115]
- D6T69_04275: cytochrome c oxidase subunit I [K02274; EC 7.1.1.9]
- D6T69_04270: cytochrome c oxidase subunit II [K02275; EC 7.1.1.9]
- D6T69_03730: heme-copper oxidase subunit III [K02276; EC 7.1.1.9]
- D6T69_03735: cytochrome oxidase subunit III [K02276; EC 7.1.1.9]
- D6T69_03740: cytochrome C oxidase subunit IV [K02277; EC 7.1.1.9]
- D6T69_04930: PASTA domain-containing protein [K03587; EC 3.4.16.4]
- D6T69_12305: NAD(P)/FAD-dependent oxidoreductase [K03885; EC 1.6.5.9]
- D6T69_15410: NAD(P)/FAD-dependent oxidoreductase [K03885; EC 1.6.5.9]
- D6T69_03175: penicillin-binding protein [K05366; EC 2.4.99.28, 3.4.16.4]
- D6T69_03665: penicillin-binding protein [K05366; EC 2.4.99.28, 3.4.16.4]
- pbpC (D6T69_10865): penicillin-binding protein 1C [K05367; EC 2.4.99.28]
- mrdA (D6T69_05175): penicillin-binding protein 2 [K05515; EC 3.4.16.4]
- D6T69_12230: quinol oxidase [K05908; EC 1.8.5.2]
- ccoN (D6T69_06500): cytochrome-c oxidase, cbb3-type subunit I [K15862; EC 7.1.1.9]

Name of this pathway: Metabolic pathways - Tenacibaculum singaporense
KEGG pathway tsig01100

Modules complete in this genome
- Lysine biosynthesis, DAP aminotransferase pathway, aspartate => lysine (M00527)
- Valine/isoleucine biosynthesis, pyruvate => valine / 2-oxobutanoate => isoleucine (M00019)
- Tryptophan biosynthesis, chorismate => tryptophan (M00023)
- C10-C20 isoprenoid biosynthesis, bacteria (M00364)
- Histidine biosynthesis, PRPP => histidine (M00026)
- Methionine degradation (M00035)
- De novo purine biosynthesis, PRPP + glutamine => IMP (M00048)
- Adenine ribonucleotide biosynthesis, IMP => ADP,ATP (M00049)
- Guanine ribonucleotide biosynthesis, IMP => GDP,GTP (M00050)
- Pyrimidine ribonucleotide biosynthesis, UMP => UDP/UTP,CDP/CTP (M00052)
- Cytochrome c oxidase, cbb3-type (M00156)
- Deoxyribonucleotide biosynthesis, ADP/GDP/CDP/UDP => dATP/dGTP/dCTP/dUTP (M00053)
- beta-Oxidation, acyl-CoA synthesis (M00086)
- CMP-KDO biosynthesis, ribulose-5P => CMP-KDO (M00063)
- C1-unit interconversion, prokaryotes (M00140)
- Histidine degradation, histidine => N-formiminoglutamate => glutamate (M00045)
- Citrate cycle, first carbon oxidation, oxaloacetate => 2-oxoglutarate (M00010)
- Citrate cycle, second carbon oxidation, 2-oxoglutarate => oxaloacetate (M00011)
- Glyoxylate cycle (M00012)
- Glycolysis, core module involving three-carbon compounds (M00002)
- Gluconeogenesis, oxaloacetate => fructose-6P (M00003)
- PRPP biosynthesis, ribose-5P => PRPP (M00005)
- NAD biosynthesis, aspartate => quinolinate => NAD (M00115)
- Pentose phosphate pathway, non-oxidative phase, fructose-6P => ribose-5P (M00007)
- Citrate cycle (TCA cycle, Krebs cycle) (M00009)
- Threonine biosynthesis, aspartate => homoserine => threonine (M00018)
- Coenzyme A biosynthesis, pantothenate => CoA (M00120)
- Heme biosynthesis, plants and bacteria, glutamate => heme (M00121)
- Biotin biosynthesis, pimeloyl-ACP/CoA => biotin (M00123)
- Lycopene biosynthesis, geranylgeranyl-PP => lycopene (M00097)
- Cytochrome c oxidase, prokaryotes (M00155)
- Glycine cleavage system (M00621)
- Isoleucine biosynthesis, threonine => 2-oxobutanoate => isoleucine (M00570)
- F-type ATPase, prokaryotes and chloroplasts (M00157)
- Phosphate acetyltransferase-acetate kinase pathway, acetyl-CoA => acetate (M00579)
- Leucine biosynthesis, 2-oxoisovalerate => 2-oxoisocaproate (M00432)
- Fatty acid biosynthesis, initiation (M00082)
- Fatty acid biosynthesis, elongation (M00083)
- Pyruvate oxidation, pyruvate => acetyl-CoA (M00307)
- Phosphatidylethanolamine (PE) biosynthesis, PA => PS => PE (M00093)
- dTDP-L-Rha biosynthesis, Glc-1P => dTDP-L-Rha (M00793)
- Lipoic acid biosynthesis, plants and bacteria, octanoyl-ACP => dihydrolipoyl-E2/H (M00881)
- Proline degradation, proline => glutamate (M00970)
- Proline metabolism (M00972)
- Guanine ribonucleotide degradation, GMP => Urate (M00959)
- UDP-GlcA/GalA biosynthesis, UDP-Glc => UDP-GlcA => UDP-GalA (M00999)
- UDP-ManNAc3NAcA biosynthesis, UDP-GlcNAc => UDP-ManNAc3NAcA (M01035)
- UDP-ManNAcA biosynthesis, UDP-GlcNAc => UDP-ManNAcA (M01014)
- GDP-Man biosynthesis, Fru-6P => GDP-Man (M01000)
